One subsystem of KBase model GCF_000063505.1, a genome-scale metabolic model of Synechococcus sp. WH 7803: 12 reactions and 11 genes.
The model file names no subsystems; reactions are grouped by the subsystem or pathway that their identifiers have in BiGG, VMH, KEGG or MetaCyc, so a group may be only a fragment of its pathway.

1. N-Acetyl-D-glucosamine-6-phosphate amidohydrolase, EC 3.5.1.25
   H2O + N-Acetyl-D-glucosamine 6-phosphate ⇌ Acetate + D-Glucosamine phosphate  (cytosol)
   Genes: SYNWH7803_RS11400

2. D-glucosamine-6-phosphate aminohydrolase (ketol isomerizing), EC 3.5.99.6
   H2O + D-Glucosamine phosphate → NH3 + D-fructose-6-phosphate  (cytosol)
   Genes: SYNWH7803_RS09740

3. D-Glucosamine 1-phosphate 1,6-phosphomutase, EC 5.4.2.10
   D-Glucosamine1-phosphate ⇌ D-Glucosamine phosphate  (cytosol)
   Genes: SYNWH7803_RS01615 and SYNWH7803_RS01360

4. N-Acetyl-D-glucosamine 6-phosphate 2-epimerase, EC 5.1.3.9
   N-Acetyl-D-glucosamine 6-phosphate ⇌ N-Acetylmannosamine 6-phosphate  (cytosol)
   Genes: SYNWH7803_RS09200

5. UDP-N-acetylmuramate:NADP+ oxidoreductase, EC 1.1.1.158, 1.3.1.98
   NADP + UDP-MurNAc ⇌ NADPH + H+ + UDP-N-acetylglucosamine enolpyruvate  (cytosol)
   Genes: SYNWH7803_RS00150

6. Phosphoenolpyruvate:UDP-N-acetyl-D-glucosamine 1-carboxyvinyl-transferase, EC 2.5.1.7
   UDP-N-acetylglucosamine + Phosphoenolpyruvate ⇌ Phosphate + UDP-N-acetylglucosamine enolpyruvate  (cytosol)
   Genes: SYNWH7803_RS08600

7. chitobiose N-acetylglucosaminohydrolase, EC 3.2.1.52
   H2O + Chitobiose → 2 N-Acetyl-D-glucosamine  (cytosol)
   Genes: SYNWH7803_RS10970

8. Acetyl-CoA:D-glucosamine-1-phosphate N-acetyltransferase, EC 2.3.1.157
   Acetyl-CoA + D-Glucosamine1-phosphate → CoA + H+ + N-Acetyl-D-glucosamine1-phosphate  (cytosol)
   Genes: SYNWH7803_RS05060

9. UTP:N-acetyl-alpha-D-glucosamine-1-phosphate uridylyltransferase, EC 2.7.7.23
   UTP + N-Acetyl-D-glucosamine1-phosphate ⇌ PPi + UDP-N-acetylglucosamine  (cytosol)
   Genes: SYNWH7803_RS05060

10. UDP-N-acetyl-D-glucosamine 2-epimerase, EC 3.2.1.183, 5.1.3.14
   H2O + UDP-N-acetylglucosamine → UDP + N-Acetyl-D-mannosamine  (cytosol)
   Genes: SYNWH7803_RS09075

11. UDP-N-acetyl-D-glucosamine 4-epimerase, EC 5.1.3.2, 5.1.3.7
   UDP-N-acetylglucosamine ⇌ UDP-N-acetyl-D-galactosamine  (cytosol)
   Genes: SYNWH7803_RS01180

12. UDP-N-acetyl-D-glucosamine 2-epimerase, EC 5.1.3.14
   UDP-N-acetylglucosamine ⇌ UDP-N-acetyl-D-mannosamine  (cytosol)
   Genes: SYNWH7803_RS09075

Genes: SYNWH7803_RS09075, SYNWH7803_RS01180, SYNWH7803_RS11400, SYNWH7803_RS09740, SYNWH7803_RS09200, SYNWH7803_RS00150, SYNWH7803_RS08600, SYNWH7803_RS10970, SYNWH7803_RS05060, SYNWH7803_RS01615, SYNWH7803_RS01360

Subsystem: Amino sugar and nucleotide sugar metabolism